Path2Models BMID000000140644: Arachidonic acid metabolism
Organism: Alcanivorax borkumensis (strain SK2 / ATCC 700651 / DSM 11573)
4 reactions and 4 genes.
The model assigns no subsystems; reactions are grouped by the KEGG pathway of their KEGG reaction, so a group may be only a fragment of its pathway. Arrows are two-way because the pipeline did not curate directions.

1. Glutathione: 15-HPETE oxidoreductase, EC 1.11.1.9
   15(S)-HPETE(1-) + 2 glutathione <=> glutathione disulfide(2-) + H2O + 15(S)-HETE(1-)  (intracellular)
   Genes: ABO_2638

2. Glutathione: 5-HPETE oxidoreductase, EC 1.11.1.9
   2 glutathione + 5(S)-HPTE <=> glutathione disulfide(2-) + H2O + 5-hydroxy-6E,8Z,11Z,14Z-icosatetraenoate  (intracellular)
   Genes: ABO_2638

3. Phosphatidylcholine 2-acylhydrolase, EC 3.1.1.4
   arachidonate + 1-acylglycerophosphocholine <=> a 1,2-diacyl-sn-glycero-3-phosphocholine + H2O  (intracellular)
   Genes: ABO_2104

4. (5-Glutamyl)-peptide:amino-acid 5-glutamyltransferase, EC 2.3.2.2
   H(+) + an L-amino acid + leukotriene C4 <=> 5-L-glutamyl amino acid + leukotriene D4  (intracellular)
   Genes: ABO_0080 or MetaCyc_GHRI_80_MONOMER